# Cardiolipin Biosynthesis CL(14:0/a-17:0/21:0/22:0) (SMP0202773, PW204466)

Organism: Homo sapiens
Category: Metabolic

## Summary
Cardiolipin (CL) is an important component of the inner mitochondrial membrane where it constitutes about 20% of the total lipid composition. It is essential for the optimal function of numerous enzymes that are involved in mitochondrial energy metabolism (Wikipedia). Cardiolipin biosynthesis occurs mainly in the mitochondria, but there also exists an alternative synthesis route for CDP-diacylglycerol that takes place in the endoplasmic reticulum. This second route may supplement this pathway. All membrane-localized enzymes are coloured dark green in the image. First, dihydroxyacetone phosphate (or glycerone phosphate) from glycolysis is used by the cytosolic enzyme glycerol-3-phosphate dehydrogenase [NAD(+)] to synthesize sn-glycerol 3-phosphate. Second, the mitochondrial outer membrane enzyme glycerol-3-phosphate acyltransferase esterifies an acyl-group to the sn-1 position of sn-glycerol 3-phosphate to form 1-acyl-sn-glycerol 3-phosphate (lysophosphatidic acid or LPA). Third, the enzyme 1-acyl-sn-glycerol-3-phosphate acyltransferase converts LPA into phosphatidic acid (PA or 1,2-diacyl-sn-glycerol 3-phosphate) by esterifying an acyl-group to the sn-2 position of the glycerol backbone. PA is then transferred to the inner mitochondrial membrane to continue cardiolipin synthesis. Fourth, magnesium-dependent phosphatidate cytidylyltransferase catalyzes the conversion of PA into CDP-diacylglycerol. Fifth, CDP-diacylglycerol--glycerol-3-phosphate 3-phosphatidyltransferase synthesizes phosphatidylglycerophosphate (PGP). Sixth, phosphatidylglycerophosphatase and protein-tyrosine phosphatase dephosphorylates PGP to form phosphatidylglycerol (PG). Last, cardiolipin synthase catalyzes the synthesis of cardiolipin by transferring a phosphatidyl group from a second CDP-diacylglycerol to PG. It requires a divalent metal cation cofactor.

## References
PMID 16678169, PMID 21173190, PMID 22409430, PMID 18238778, PMID 16460752, PMID 24549054, PMID 7772607, PMID 14702039, PMID 17974005